Phenylethylamine Metabolism (SMP0469123)

Organism: Alistipes finegoldii DSM 17242
Category: Metabolite Pathway / Metabolic
Propagated by homology from SMP0002041

Description:
The process of phenylethylamine metabolism starts with 2-phenylethylamine interacting with an oxygen molecule and a water molecule in the periplasmic space through a phenylethylamine oxidase. This reaction results in the release of a hydrogen peroxide, ammonium and phenylacetaldehyde. Phenylacetaldehyde is introduced into the cytosol and degraded into phenylacetate by reaction with a phenylacetaldehyde dehydrogenase. This reaction involves phenylacetaldehyde interacting with NAD, and a water molecule and then resulting in the release of NADH, and 2 hydrogen ion. Phenylacetate is then degraded. The first step involves phenylacetate interacting with an coenzyme A and an ATP driven phenylacetate-CoA ligase resulting in the release of a AMP, a diphosphate and a phenylacetyl-CoA. This resulting compound the interacts with a hydrogen ion, NADPH, and oxygen molecule through a ring 1,2-phenylacetyl-CoA epoxidase protein complex resulting in the release of a water molecule, an NADP and a 2-(1,2-epoxy-1,2-dihydrophenyl)acetyl-CoA. This compound is then metabolized by a ring 1,2 epoxyphenylacetyl-CoA isomerase resulting in a 2-oxepin-2(3H)-ylideneacetyl-CoA. This compound is then hydrolated through a oxepin-CoA hydrolase resulting in a 3-oxo-5,6-didehydrosuberyl-CoA semialdehyde. This commpound then interacts with a water molecule and NADP driven 3-oxo-5,6-dehydrosuberyl-CoA semialadehyde dehydrogenase resulting in 2 hydrogen ions, a NADPH and a 3-oxo-5,6-didehydrosuberyl-CoA. The resulting compound interacts with a coenzyme A and a 3-oxo-5,6 dehydrosuberyl-CoA thiolase resulting in an acetyl-CoA and a 2,3-didehydroadipyl-CoA. This resulting compound is the hydrated by a 2,3-dehydroadipyl-CoA hydratas resulting in a 3-hydroxyadipyl-CoA whuch is dehydrogenated through an NAD driven 3-hydroxyadipyl-CoA dehydrogenase resulting in a NADH, a hydrogen ion and a 3-oxoadipyl-CoA. The latter compound then interacts with conezyme A through a beta-ketoadipyl-CoA thiolase resulting in an acetyl-CoA and a succinyl-CoA. The succinyl-CoA is then integrated into the TCA cycle.